One subsystem of EC_HMR (SysBioChalmers/EnzymeConstrained_humanModels), a genome-scale metabolic model of Homo sapiens: 16 reactions and 1 gene.
The model file names no subsystems; reactions are grouped by the subsystem or pathway that their identifiers have in BiGG, VMH, KEGG or MetaCyc, so a group may be only a fragment of its pathway.

- arginine + H2O -> citrulline + NH3 in the cytosol. HMR_3832, no gene assigned.
- arginine -> agmatine + CO2 in the mitochondria. HMR_4191, encoded by AZIN2.
- 2 H+ + O2 + trans-4-hydroxy-L-proline -> 2 H2O + L-1-pyrroline-3-hydroxy-5-carboxylate in the cytosol. HMR 4782, no gene assigned.
- 2 H+ + O2 + trans-4-hydroxy-L-proline -> 2 H2O + L-1-pyrroline-3-hydroxy-5-carboxylate in the mitochondria. HMR 4783, no gene assigned.
- creatine-phosphate + 2 H+ -> creatinine + Pi in the cytosol. HMR_8431, no gene assigned.
- 4-methylthio-2-oxobutanoic acid + glutamine + 2 H+ -> glutamate + methionine in the cytosol. HMR_8607, no gene assigned.
- CoA + N8-acetylspermidine -> acetyl-CoA + spermidine in the cytosol. HMR_6940, no gene assigned.
- acetyl-CoA + spermidine -> CoA + N8-acetylspermidine in the cytosol. (reversible), no gene assigned.
- acetyl-CoA + N1-acetylspermine -> CoA + N1,N12-diacetylspermine in the cytosol. (reversible), no gene assigned.
- CoA + N1,N12-diacetylspermine -> acetyl-CoA + N1-acetylspermine in the cytosol. HMR_6956, no gene assigned.
- acetyl-CoA + N1-acetylspermidine -> CoA + N1,N8-diacetylspermidine in the cytosol. (reversible), no gene assigned.
- CoA + N1,N8-diacetylspermidine -> acetyl-CoA + N1-acetylspermidine in the cytosol. HMR_6960, no gene assigned.
- 1-pyrroline + H2O -> 4-aminobutanal in the mitochondria. HMR_6955, no gene assigned.
- 4-aminobutanal -> 1-pyrroline + H2O in the mitochondria. (reversible), no gene assigned.
- CoA + N1,N12-diacetylspermine -> acetyl-CoA + N1-acetylspermine in the peroxisome. HMR_6957, no gene assigned.
- acetyl-CoA + N1-acetylspermine -> CoA + N1,N12-diacetylspermine in the peroxisome. (reversible), no gene assigned.

Subsystem: Arginine and proline metabolism